Nitrogen metabolism in Obesumbacterium proteus DSM 2777
Subsystem of EMBL GEMs Obesumbacterium proteus DSM 2777, a genome-scale metabolic model of Obesumbacterium proteus DSM 2777. It holds 13 reactions and 15 genes.
The model file names no subsystems; reactions are grouped by the subsystem or pathway that their identifiers have in BiGG, VMH, KEGG or MetaCyc, so a group may be only a fragment of its pathway.

1. 4-(2-Aminoethyl)-1,2-benzenediol:oxygen oxidoreductase(deaminating)(flavin-containing), EC 1.4.99.4
   Dopamine + H2O + O2 → 3,4-Dihydroxyphenylacetaldehyde + Hydrogen peroxide + Ammonium  (periplasm)
   Genes: WP_061553442.1

2. Allantoinase, EC 3.5.2.5
   Allantoin + H2O → Allantoate + H+  (cytosol)
   Genes: WP_061553475.1 or WP_064645423.1

3. Carbamate kinase, EC 2.7.2.2
   ATP + CO2 + Ammonium ⇌ ADP + Carbamoyl phosphate + 2 H+  (cytosol)
   Genes: arcC [WP_046459900_1] or WP_061553404.1

4. Cyanate aminohydrolase, EC 4.2.1.104
   Cyanate + 3 H+ + Bicarbonate → 2 CO2 + Ammonium  (cytosol)
   Genes: cynS [WP_046457064_1]

5. NADH:flavorubredoxin oxidoreductase, EC 1.7.1.14
   H+ + NADH + 2 Nitric oxide → H2O + Nitrous oxide + NAD+  (cytosol)
   Genes: WP_025802316.1 and WP_061553937.1

6. Nitrous oxide reductase (nadh), EC 1.7.99.6
   H+ + Nitrous oxide + NADH → H2O + NAD+ + Nitrogen  (cytosol)
   Genes: hcp [WP_025800938_1]

7. Nitrate reductase (Ubiquinol-8)
   Ubiquinol-8 [cytosol] + Nitrate [periplasm] → Ubiquinone-8 [cytosol] + H2O [periplasm] + Nitrite [periplasm]
   Genes: (WP_008814121.1 and napC [WP_040045484_1] and WP_061554860.1) or (WP_008814121.1 and napG [WP_025797491_1] and napC [WP_040045484_1] and WP_061554859.1 and WP_061554860.1)

8. Nitrate reductase (Menaquinol-8) (periplasm), EC 1.7.99.4
   Menaquinol 8 [cytosol] + Nitrate [periplasm] → Menaquinone 8 [cytosol] + H2O [periplasm] + Nitrite [periplasm]
   Genes: WP_008814121.1 and napC [WP_040045484_1] and WP_061554860.1

9. Nitric oxide dioxygenase, EC 1.14.12.17
   NADH + 2 Nitric oxide + 2 O2 → H+ + NAD+ + 2 Nitrate  (cytosol)
   Genes: WP_061555089.1

10. Nitric oxide dioxygenase, EC 1.14.12.17
   NADPH + 2 Nitric oxide + 2 O2 → H+ + NADP+ + 2 Nitrate  (cytosol)
   Genes: WP_061555089.1

11. Phenethylamine oxidase, EC 1.4.3.6
   H2O + O2 + Phenethylamine → Hydrogen peroxide + Ammonium + Phenylacetaldehyde  (periplasm)
   Genes: WP_061553442.1

12. Tyramine:oxygen oxidoreductase(deaminating)(flavin-containing) (periplasm), EC 1.4.99.4
   H2O + O2 + Tyramine → 4-Hydroxyphenylacetaldehyde + Hydrogen peroxide + Ammonium  (periplasm)
   Genes: WP_061553442.1

13. Ureidoglycolate hydrolase, EC 3.5.3.19
   2 H+ + H2O + (-)-Ureidoglycolate → CO2 + Glyoxylate + 2 Ammonium  (cytosol)